Heme synthesis in Acinetobacter baumannii AC12
Subsystem of AGORA2 Acinetobacter baumannii AC12, a genome-scale metabolic model of Acinetobacter baumannii AC12, version 2.01. It holds 9 reactions and 8 genes.

- Fe2+ + Protoporphyrin → 2 H+ + Protoheme in the cytosol. Ferrochelatase, Cytosol, encoded by Acinetobacter_baumannii_AC12__.RAST.CDS.2669.
- Farnesyl diphosphate + H2O + Protoheme → Heme O + Diphosphate in the cytosol. Heme O synthase (EC 2.5.1.-), encoded by Acinetobacter_baumannii_AC12__.RAST.CDS.2989.
- L-Glutamate 1-semialdehyde ⇌ 5-Amino-4-oxopentanoate in the cytosol. glutamate-1-semialdehyde aminotransferase (EC 5.4.3.8), encoded by Acinetobacter_baumannii_AC12__.RAST.CDS.558.
- 2 5-Amino-4-oxopentanoate → 2 H2O + H+ + Porphobilinogen in the cytosol. Porphobilinogen Synthase (EC 4.2.1.24), encoded by Acinetobacter_baumannii_AC12__.RAST.CDS.1466.
- H2O + 4 Porphobilinogen → Hydroxymethylbilane + 4 Ammonium in the cytosol. Hydroxymethylbilane Synthase (EC 2.5.1.61, 4.3.1.8), encoded by Acinetobacter_baumannii_AC12__.RAST.CDS.2129.
- Hydroxymethylbilane → H2O + Uroporphyrinogen III in the cytosol. Uroporphyrinogen-Iii Synthase (EC 4.2.1.75), encoded by Acinetobacter_baumannii_AC12__.RAST.CDS.2130.
- 4 H+ + Uroporphyrinogen III → 4 CO2 + Coproporphyrinogen III in the cytosol. Uroporphyrinogen Decarboxylase (Uroporphyrinogen Iii) (EC 4.1.1.37), encoded by Acinetobacter_baumannii_AC12__.RAST.CDS.2269.
- Coproporphyrinogen III + 2 H+ + O2 → 2 CO2 + 2 H2O + Protoporphyrinogen IX in the cytosol. Coproporphyrinogen Oxidase (O2 Required) (EC 1.3.3.3), encoded by Acinetobacter_baumannii_AC12__.RAST.CDS.2522.
- UroporphyrinogenI + 4 H+ → 4 CO2 + Coproporphyrinogen I in the cytosol. uroporphyrinogen decarboxylase (uroporphyrinogen I) (EC 4.1.1.37), encoded by Acinetobacter_baumannii_AC12__.RAST.CDS.2269.